SRR9220115.asm1 (Gibbons-Lab/2021_microbiome_course_data): Respiratory chain
Organism: an organism or community that the file does not name
3 reactions and 11 genes.
The model file names no subsystems; reactions are grouped by the subsystem or pathway that their identifiers have in BiGG, VMH, KEGG or MetaCyc, so a group may be only a fragment of its pathway.

1. HYDA1
   Hydrogen [extracellular space] + 2 H+ [cytosol] + Menaquinone 6 [cytosol] -> 2 H+ [extracellular space] + Menaquinol 6 [cytosol]
   Genes: k141_229_151 and k141_229_153 and k141_229_154

2. NADPHQR
   H+ + Menaquinone 6 + Nicotinamide adenine dinucleotide phosphate - reduced -> Menaquinol 6 + Nicotinamide adenine dinucleotide phosphate  (cytosol)
   Genes: k141_68_54

3. NDH 1 (NDH_1)
   3 H+ [cytosol] + Menaquinone 6 [cytosol] + Nicotinamide adenine dinucleotide phosphate - reduced [cytosol] -> 2 H+ [extracellular space] + Menaquinol 6 [cytosol] + Nicotinamide adenine dinucleotide phosphate [cytosol]
   Genes: k141_79_88 and k141_79_89 and k141_99_1 and k141_99_10 and k141_99_11 and k141_99_5 and k141_99_9